One subsystem of Path2Models BMID000000142565, a genome-scale metabolic model of Stanieria cyanosphaera (strain ATCC 29371 / PCC 7437): 2 reactions and 2 genes.
The model assigns no subsystems; reactions are grouped by the KEGG pathway of their KEGG reaction, so a group may be only a fragment of its pathway. Arrows are two-way because the pipeline did not curate directions.

1. retinol:NAD+ oxidoreductase, EC 1.1.1.1, 1.1.1.105
   H(+) + NADH(2-) + retinal <-> all-trans-retinol + NAD(+)  (intracellular)
   Genes: Sta7437_3502 or Sta7437_3535

2. retinol: NADP+ oxidoreductase, EC 1.1.1.-, 1.1.1.105, 1.1.1.300
   H(+) + retinal + NADPH <-> all-trans-retinol + NADP(+)  (intracellular)
   Genes: Sta7437_3502 or Sta7437_3535

Genes: Sta7437_3502, Sta7437_3535

Subsystem: Retinol metabolism